Tryptophan metabolism in Homo sapiens
Subsystem of blankName (saracardoso/Metabolic_Models), a genome-scale metabolic model of Homo sapiens. It holds 14 reactions and 19 genes.

reaction | equation | compartment | EC | gene rule | PMID
MAR03164 | crotonyl-CoA + H2O -> (S)-3-hydroxybutyryl-CoA | mitochondria | 4.2.1.17 | HADHA and EHHADH and ECHS1 | 1735445, 8012501, 8188243, 13295248
MAR03166 | (S)-3-hydroxybutyryl-CoA + NAD+ -> acetoacetyl-CoA + H+ + NADH | mitochondria | 1.1.1.35, 1.1.1.211 | HSD17B10 and HADHA and HADH | 10231530, 10329704, 1651711, 1735445, 6773478, 7150615, 8188243, 8687463, 9553139, 8687463, 10231530
MAR03885 | acetoacetyl-CoA + CoA <-> 2 acetyl-CoA | mitochondria | 2.3.1.9 | ACAT1 | 10064897, 10806397, 1121274, 11330060, 15733928, 1679347, 16927236, 17236799, 1735445, 1979337, 3194209, 6131897, 6378901, 7911016, 8241273, 3709573
MAR04250 | 2-amino-3-carboxymuconate semialdehyde -> H+ + H2O + quinolinate | cytosol | - | - | -
MAR08091 | 3-hydroxy-L-kynurenine + H+ -> 3-hydroxykynurenamine + CO2 | cytosol | 4.1.1.28 | DDC | - Closed in the default model.
MAR08092 | 3-hydroxykynurenamine + O2 -> 4,8-dihydroxyquinoline + H+ + H2O2 + NH3 | cytosol | 1.4.3.4 | MAOB or MAOA | - Closed in the default model.
MAR08563 | H2O + indole-3-acetaldehyde + NAD+ -> 2 H+ + indoleacetate + NADH | mitochondria | 1.2.1.4, 1.2.1.5 | ALDH2 or ALDH1B1 or ALDH7A1 | - Closed in the default model.
MAR08564 | AKG + kynurenine -> 4-(2-aminophenyl)-2,4-dioxobutanoate + glutamate | cytosol | 2.6.1.7 | AADAT or KYAT3 or KYAT1 | - Closed in the default model.
MAR08565 | 4-(2-aminophenyl)-2,4-dioxobutanoate -> 4-hydroxy-2-quinolinecarboxylic acid + H2O | cytosol | - | - | - Closed in the default model.
MAR08566 | H+ + melatonin + NADPH + O2 -> 6-hydroxymelatonin + H2O + NADP+ | cytosol | 1.14.14.1 | CYP1B1 or CYP1A1 or CYP1A2 or CYP2C19 | - Closed in the default model.
MAR03119: RE2426C | H2O + melatonin -> 6-hydroxymelatonin + 2 H+ | cytosol | 3.4.21.59 | - | 12044950 Closed in the default model.
MAR03120: RE2439C | 4 H+ + 3 melatonin + 4 O2- -> 3 formyl-N-acetyl-5-methoxykynurenamine + 2 H2O | cytosol | 2.5.1.18 | - | 12044950
MAR03168: RE2601C | H2O + melatonin -> H+ + melatonin radical | cytosol | 3.4.15.1 | - | 12044950 Closed in the default model.
MAR03255: RE2746C | melatonin radical -> cyclic-3-hydroxymelatonin + H+ | cytosol | - | - | 12044950 Closed in the default model.

Genes: HADHA, EHHADH, ECHS1, HSD17B10, HADH, ACAT1, DDC, MAOB, MAOA, ALDH2, ALDH1B1, ALDH7A1, AADAT, KYAT3, KYAT1, CYP1B1, CYP1A1, CYP1A2, CYP2C19